ethanol degradation II in an organism or community that the file does not name
Subsystem of bin_084 (David-Lee86/min-com-choc), a genome-scale metabolic model of an organism or community that the file does not name. It holds 3 reactions and 12 genes.

1. Ethanol:NAD+ oxidoreductase
   ethanol + NAD+ <=> acetaldehyde + NADH + H+  (cytosol)
   Genes: (bin_084_contig3_189335_190294_+) or (bin_084_contig1_774938_775957_-) or (bin_084_contig3_187398_189344_+) or (bin_084_contig2_108919_109806_-) or (bin_084_contig1_320695_320907_+)

2. aldehyde dehydrogenase (NAD+)
   acetaldehyde + H2O + NAD+ => acetate + NADH + 2 H+  (cytosol)
   Genes: (bin_084_contig3_5582_6298_+) or (bin_084_contig1_139844_140359_-) or (bin_084_contig3_4825_5613_+) or (bin_084_contig1_140560_141297_-) or (bin_084_contig2_228054_229457_-)

3. Acetate:CoA ligase (AMP-forming)
   CoA + acetate + ATP <=> acetyl-CoA + diphosphate + AMP  (cytosol)
   Genes: (bin_084_contig2_78693_79265_-) or (bin_084_contig2_79276_80292_-)

Genes: bin_084_contig2_78693_79265_-, bin_084_contig2_79276_80292_-, bin_084_contig3_5582_6298_+, bin_084_contig1_139844_140359_-, bin_084_contig3_4825_5613_+, bin_084_contig1_140560_141297_-, bin_084_contig2_228054_229457_-, bin_084_contig3_189335_190294_+, bin_084_contig1_774938_775957_-, bin_084_contig3_187398_189344_+, bin_084_contig2_108919_109806_-, bin_084_contig1_320695_320907_+